output_pathwaytools_ec042 (PaulineGHG/aucomana), a genome-scale metabolic model of an organism or community that the file does not name: subsystems with one or two reactions (part 2 of 6)

L-aspartate degradation I
1. aspartate aminotransferase
   L-aspartate + 2-oxoglutarate <=> oxaloacetate + L-glutamate  (cytosol)
   Genes: EC042_1019

L-asparagine degradation III (mammalian)
1. L-asparaginase 2
   L-asparagine + H2O => L-aspartate + ammonium  (cytosol)
   Genes: (EC042_0917) or (EC042_3164) or (EC042_1933)
2. aspartate aminotransferase
   L-aspartate + 2-oxoglutarate <=> oxaloacetate + L-glutamate  (cytosol)
   Genes: EC042_1019

L-aspartate degradation II
1. aspartate aminotransferase
   L-aspartate + 2-oxoglutarate <=> oxaloacetate + L-glutamate  (cytosol)
   Genes: EC042_1019
2. NAD-dependent malic enzyme
   (S)-malate + NAD+ <=> oxaloacetate + NADH + H+  (cytosol)
   Genes: (EC042_3521) or (EC042_1612)

L-aspartate biosynthesis
1. aspartate aminotransferase
   L-aspartate + 2-oxoglutarate <=> oxaloacetate + L-glutamate  (cytosol)
   Genes: EC042_1019

superpathway of L-aspartate and L-asparagine biosynthesis
1. L-asparaginase 2
   L-asparagine + H2O => L-aspartate + ammonium  (cytosol)
   Genes: (EC042_0917) or (EC042_3164) or (EC042_1933)
2. aspartate ammonia-lyase
   L-aspartate <=> fumarate + ammonium  (cytosol)
   Genes: EC042_4615

L-asparagine degradation I
1. L-asparaginase 2
   L-asparagine + H2O => L-aspartate + ammonium  (cytosol)
   Genes: (EC042_0917) or (EC042_3164) or (EC042_1933)

platensimycin biosynthesis
1. aspartate-semialdehyde dehydrogenase
   NADP+ + L-aspartate 4-semialdehyde + phosphate <=> L-aspartyl-4-phosphate + NADPH + H+  (cytosol)
   Genes: EC042_3700
2. bifunctional aspartokinase/homoserine dehydrogenase II]
   L-aspartate + ATP => L-aspartyl-4-phosphate + ADP  (cytosol)
   Genes: (EC042_4314) or (EC042_4393) or (EC042_0001)

3-dehydroquinate biosynthesis II (archaea)
1. aspartate-semialdehyde dehydrogenase
   NADP+ + L-aspartate 4-semialdehyde + phosphate <=> L-aspartyl-4-phosphate + NADPH + H+  (cytosol)
   Genes: EC042_3700
2. bifunctional aspartokinase/homoserine dehydrogenase II]
   L-aspartate + ATP => L-aspartyl-4-phosphate + ADP  (cytosol)
   Genes: (EC042_4314) or (EC042_4393) or (EC042_0001)

grixazone biosynthesis
1. aspartate-semialdehyde dehydrogenase
   NADP+ + L-aspartate 4-semialdehyde + phosphate <=> L-aspartyl-4-phosphate + NADPH + H+  (cytosol)
   Genes: EC042_3700
2. bifunctional aspartokinase/homoserine dehydrogenase II]
   L-aspartate + ATP => L-aspartyl-4-phosphate + ADP  (cytosol)
   Genes: (EC042_4314) or (EC042_4393) or (EC042_0001)

spermidine biosynthesis II
1. aspartate-semialdehyde dehydrogenase
   NADP+ + L-aspartate 4-semialdehyde + phosphate <=> L-aspartyl-4-phosphate + NADPH + H+  (cytosol)
   Genes: EC042_3700
2. bifunctional aspartokinase/homoserine dehydrogenase II]
   L-aspartate + ATP => L-aspartyl-4-phosphate + ADP  (cytosol)
   Genes: (EC042_4314) or (EC042_4393) or (EC042_0001)

ectoine biosynthesis
1. aspartate-semialdehyde dehydrogenase
   NADP+ + L-aspartate 4-semialdehyde + phosphate <=> L-aspartyl-4-phosphate + NADPH + H+  (cytosol)
   Genes: EC042_3700
2. bifunctional aspartokinase/homoserine dehydrogenase II]
   L-aspartate + ATP => L-aspartyl-4-phosphate + ADP  (cytosol)
   Genes: (EC042_4314) or (EC042_4393) or (EC042_0001)

L-methionine biosynthesis IV
1. aspartate-semialdehyde dehydrogenase
   NADP+ + L-aspartate 4-semialdehyde + phosphate <=> L-aspartyl-4-phosphate + NADPH + H+  (cytosol)
   Genes: EC042_3700
2. bifunctional aspartokinase/homoserine dehydrogenase II]
   L-aspartate + ATP => L-aspartyl-4-phosphate + ADP  (cytosol)
   Genes: (EC042_4314) or (EC042_4393) or (EC042_0001)

norspermidine biosynthesis
1. aspartate-semialdehyde dehydrogenase
   NADP+ + L-aspartate 4-semialdehyde + phosphate <=> L-aspartyl-4-phosphate + NADPH + H+  (cytosol)
   Genes: EC042_3700
2. bifunctional aspartokinase/homoserine dehydrogenase II]
   L-aspartate + ATP => L-aspartyl-4-phosphate + ADP  (cytosol)
   Genes: (EC042_4314) or (EC042_4393) or (EC042_0001)

beta-alanine biosynthesis III
1. aspartate L-decarboxylase
   H+ + L-aspartate => β-alanine + CO2  (cytosol)
   Genes: EC042_0130

ATP biosynthesis
1. flagellum-specific ATP synthase
   ATP [cytosol] + H2O [cytosol] + 3 H+ [cytosol] <=> ADP [cytosol] + phosphate [cytosol] + 4 H+ [extracellular]
   Genes: (EC042_4121) or (EC042_4125) or (EC042_4120) or (EC042_4118) or (EC042_0257) or (EC042_4119) or (EC042_2100) or (EC042_4126) or (EC042_4123) or (EC042_4124) or (EC042_4122)

glycine betaine biosynthesis II (Gram-positive bacteria)
1. betaine aldehyde dehydrogenase
   betaine aldehyde + H2O + NAD+ <=> 2 H+ + glycine betaine + NADH  (cytosol)
   Genes: EC042_0345

glycine betaine biosynthesis I (Gram-negative bacteria)
1. choline dehydrogenase
   choline + an oxidized unknown electron carrier <=> betaine aldehyde + a reduced unknown two electron carrier  (cytosol)
   Genes: EC042_0344
2. betaine aldehyde dehydrogenase
   betaine aldehyde + H2O + NAD+ <=> 2 H+ + glycine betaine + NADH  (cytosol)
   Genes: EC042_0345

glycine betaine biosynthesis III (plants)
1. RXN-6268
   betaine aldehyde hydrate <=> betaine aldehyde + H2O  (cytosol)
2. betaine aldehyde dehydrogenase
   betaine aldehyde + H2O + NAD+ <=> 2 H+ + glycine betaine + NADH  (cytosol)
   Genes: EC042_0345

choline degradation IV
1. RXN-6268
   betaine aldehyde hydrate <=> betaine aldehyde + H2O  (cytosol)
2. betaine aldehyde dehydrogenase
   betaine aldehyde + H2O + NAD+ <=> 2 H+ + glycine betaine + NADH  (cytosol)
   Genes: EC042_0345

choline degradation I
1. choline dehydrogenase
   choline + an oxidized unknown electron carrier <=> betaine aldehyde + a reduced unknown two electron carrier  (cytosol)
   Genes: EC042_0344
2. betaine aldehyde dehydrogenase
   betaine aldehyde + H2O + NAD+ <=> 2 H+ + glycine betaine + NADH  (cytosol)
   Genes: EC042_0345

L-isoleucine biosynthesis V
1. branched-chain amino-acid aminotransferase
   L-isoleucine + 2-oxoglutarate <=> L-glutamate + (3S)-3-methyl-2-oxopentanoate  (cytosol)
   Genes: EC042_4148
2. acetyl-coenzyme A synthetase
   ATP + 2-methylbutanoate + CoA => diphosphate + AMP + (2S)-2-methylbutanoyl-CoA  (cytosol)
   Genes: EC042_4440

PWY-8184
1. branched-chain amino-acid aminotransferase
   L-isoleucine + 2-oxoglutarate <=> L-glutamate + (3S)-3-methyl-2-oxopentanoate  (cytosol)
   Genes: EC042_4148

anteiso-branched-chain fatty acid biosynthesis
1. branched-chain amino-acid aminotransferase
   L-isoleucine + 2-oxoglutarate <=> L-glutamate + (3S)-3-methyl-2-oxopentanoate  (cytosol)
   Genes: EC042_4148

L-isoleucine degradation II
1. branched-chain amino-acid aminotransferase
   L-isoleucine + 2-oxoglutarate <=> L-glutamate + (3S)-3-methyl-2-oxopentanoate  (cytosol)
   Genes: EC042_4148

L-isoleucine degradation I
1. branched-chain amino-acid aminotransferase
   L-isoleucine + 2-oxoglutarate <=> L-glutamate + (3S)-3-methyl-2-oxopentanoate  (cytosol)
   Genes: EC042_4148

L-leucine degradation III
1. branched-chain amino-acid aminotransferase
   L-leucine + 2-oxoglutarate <=> L-glutamate + 4-methyl-2-oxopentanoate  (cytosol)
   Genes: EC042_4148

L-leucine degradation IV (Stickland reaction)
1. branched-chain amino-acid aminotransferase
   L-leucine + 2-oxoglutarate <=> L-glutamate + 4-methyl-2-oxopentanoate  (cytosol)
   Genes: EC042_4148

odd iso-branched-chain fatty acid biosynthesis
1. branched-chain amino-acid aminotransferase
   L-leucine + 2-oxoglutarate <=> L-glutamate + 4-methyl-2-oxopentanoate  (cytosol)
   Genes: EC042_4148

L-leucine degradation I
1. branched-chain amino-acid aminotransferase
   L-leucine + 2-oxoglutarate <=> L-glutamate + 4-methyl-2-oxopentanoate  (cytosol)
   Genes: EC042_4148

L-leucine degradation V (oxidative Stickland reaction)
1. branched-chain amino-acid aminotransferase
   L-leucine + 2-oxoglutarate <=> L-glutamate + 4-methyl-2-oxopentanoate  (cytosol)
   Genes: EC042_4148

even iso-branched-chain fatty acid biosynthesis
1. branched-chain amino-acid aminotransferase
   L-valine + 2-oxoglutarate <=> L-glutamate + 3-methyl-2-oxobutanoate  (cytosol)
   Genes: EC042_4148

L-alanine biosynthesis I
1. branched-chain amino-acid aminotransferase
   L-valine + 2-oxoglutarate <=> L-glutamate + 3-methyl-2-oxobutanoate  (cytosol)
   Genes: EC042_4148
2. valine--pyruvate aminotransferase
   pyruvate + L-valine <=> L-alanine + 3-methyl-2-oxobutanoate  (cytosol)
   Genes: EC042_3878

L-valine degradation II
1. branched-chain amino-acid aminotransferase
   L-valine + 2-oxoglutarate <=> L-glutamate + 3-methyl-2-oxobutanoate  (cytosol)
   Genes: EC042_4148

L-valine degradation I
1. branched-chain amino-acid aminotransferase
   L-valine + 2-oxoglutarate <=> L-glutamate + 3-methyl-2-oxobutanoate  (cytosol)
   Genes: EC042_4148

L-valine degradation III (oxidative Stickland reaction)
1. branched-chain amino-acid aminotransferase
   L-valine + 2-oxoglutarate <=> L-glutamate + 3-methyl-2-oxobutanoate  (cytosol)
   Genes: EC042_4148

3-chlorocatechol degradation II (ortho)
1. putative carboxymethylenebutenolidase
   cis-dienelactone + H2O => 2-maleylacetate + H+  (cytosol)
   Genes: EC042_4210

4-chlorocatechol degradation
1. putative carboxymethylenebutenolidase
   cis-dienelactone + H2O => 2-maleylacetate + H+  (cytosol)
   Genes: EC042_4210

superoxide radicals degradation
1. (catalase-peroxidase (hydroperoxidase I)
   2 hydrogen peroxide => 2 H2O + dioxygen  (cytosol)
   Genes: (EC042_4318) or (EC042_1897)
2. superoxide dismutase
   2 superoxide + 2 H+ => hydrogen peroxide + dioxygen  (cytosol)
   Genes: (EC042_1816) or (EC042_1825) or (EC042_4281)

methanol oxidation to formaldehyde IV
1. (catalase-peroxidase (hydroperoxidase I)
   2 hydrogen peroxide => 2 H2O + dioxygen  (cytosol)
   Genes: (EC042_4318) or (EC042_1897)

cellulose biosynthesis
1. cyclic di-GMP-binding protein (cellulose synthase regulator
   UDP-α-D-glucose + cellulose => cellulose + UDP  (cytosol)
   Genes: (EC042_3832) or (EC042_3833)

salinosporamide A biosynthesis
1. P-protein [includes: chorismate mutase; prephenate dehydratase]
   chorismate <=> prephenate  (cytosol)
   Genes: (EC042_2799) or (EC042_2800)

bacilysin biosynthesis
1. P-protein [includes: chorismate mutase; prephenate dehydratase]
   chorismate <=> prephenate  (cytosol)
   Genes: (EC042_2799) or (EC042_2800)

L-tyrosine biosynthesis II
1. P-protein [includes: chorismate mutase; prephenate dehydratase]
   chorismate <=> prephenate  (cytosol)
   Genes: (EC042_2799) or (EC042_2800)

L-phenylalanine biosynthesis II
1. P-protein [includes: chorismate mutase; prephenate dehydratase]
   chorismate <=> prephenate  (cytosol)
   Genes: (EC042_2799) or (EC042_2800)

L-tyrosine biosynthesis III
1. P-protein [includes: chorismate mutase; prephenate dehydratase]
   chorismate <=> prephenate  (cytosol)
   Genes: (EC042_2799) or (EC042_2800)

citrate degradation
1. citrate lyase
   a citryl-holo [citrate lyase acyl-carrier protein] => oxaloacetate + an acetyl-holo [citrate lyase acyl-carrier protein] + H+  (cytosol)
   Genes: (EC042_0652) or (EC042_0653) or (EC042_0653A)
2. citrate lyase
   citrate + an acetyl-holo [citrate lyase acyl-carrier protein] + H+ => a citryl-holo [citrate lyase acyl-carrier protein] + acetate  (cytosol)
   Genes: (EC042_0652) or (EC042_0653) or (EC042_0653A)

cobalamin salvage (eukaryotic)
1. RXN-19334
   2 cob(II)alamin-[corrinoid adenosyltranferase] + a [reduced flavoprotein] => 2 cob(I)alamin-[corrinoid adenosyltranferase] + an [oxidized flavoprotein] + 2 H+  (cytosol)
2. ethanolamine utilization cobalamin adenosyltransferase
   cob(I)alamin-[corrinoid adenosyltranferase] + ATP => adenosylcob(III)alamin-[corrinoid adenosyltranferase] + triphosphate  (cytosol)
   Genes: (EC042_2658) or (EC042_0748) or (EC042_1395)

adenosylcobalamin biosynthesis from adenosylcobinamide-GDP II
1. cobalamin synthase
   adenosylcobinamide-GDP + α-ribazole 5'-phosphate => adenosylcobalamin 5'-phosphate + GMP + H+  (cytosol)
   Genes: EC042_2230
2. alpha-ribazole phosphatase
   adenosylcobalamin 5'-phosphate + H2O => adenosylcobalamin + phosphate  (cytosol)
   Genes: EC042_0673

adenosylcobinamide-GDP biosynthesis from cobyrinate a,c-diamide
1. bifunctional adenosylcobalamin biosynthesis protein [includes adenosylcobinamide kinase; adenosylcobinamide-phosphate guanylyltransferase]
   H+ + adenosyl-cobinamide phosphate + GTP => adenosylcobinamide-GDP + diphosphate  (cytosol)
   Genes: EC042_2231
2. flavodoxin 1
   a [reduced flavoprotein] + 2 cob(II)yrinate a,c-diamide-[corrinoid adenosyltranferase] => an [oxidized flavoprotein] + 2 cob(I)yrinate a,c-diamide-[corrinoid adenosyltranferase] + 2 H+  (cytosol)
   Genes: EC042_0712

UTP and CTP dephosphorylation II
1. CTP synthetase
   ATP + L-glutamine + UTP + H2O => 2 H+ + ADP + phosphate + CTP + L-glutamate  (cytosol)
   Genes: EC042_2979

UTP and CTP de novo biosynthesis
1. CTP synthetase
   ATP + L-glutamine + UTP + H2O => 2 H+ + ADP + phosphate + CTP + L-glutamate  (cytosol)
   Genes: EC042_2979
2. cytidylate kinase
   ATP + UMP => ADP + UDP  (cytosol)
   Genes: (EC042_1000) or (EC042_0169)

homocysteine and cysteine interconversion
1. cystathionine gamma-synthase
   O-succinyl-L-homoserine + L-cysteine <=> L-cystathionine + H+ + succinate  (cytosol)
   Genes: EC042_4313
2. cystathionine beta-lyase
   L-cystathionine + H2O => L-homocysteine + pyruvate + ammonium  (cytosol)
   Genes: (EC042_3297) or (EC042_1790)

pyrimidine ribonucleosides salvage III
1. nonspecific ribonucleoside hydrolase (purine/pyrimidine ribonucleoside hydrolase)
   cytidine + H2O => D-ribofuranose + cytosine  (cytosol)
   Genes: (EC042_0032) or (EC042_2395) or (EC042_0686)
2. cytosine deaminase
   cytosine + H+ + H2O => uracil + ammonium  (cytosol)
   Genes: EC042_0374

pyrimidine nucleobases salvage II
1. cytosine deaminase
   cytosine + H+ + H2O => uracil + ammonium  (cytosol)
   Genes: EC042_0374

pyrimidine ribonucleosides salvage II
1. cytidine deaminase
   H+ + cytidine + H2O => uridine + ammonium  (cytosol)
   Genes: EC042_2375
2. nonspecific ribonucleoside hydrolase (purine/pyrimidine ribonucleoside hydrolase)
   uridine + H2O => D-ribofuranose + uracil  (cytosol)
   Genes: (EC042_0032) or (EC042_2395) or (EC042_0686)

pyrimidine ribonucleosides degradation
1. cytidine deaminase
   H+ + cytidine + H2O => uridine + ammonium  (cytosol)
   Genes: EC042_2375
2. uridine phosphorylase
   phosphate + uridine <=> α-D-ribose-1-phosphate + uracil  (cytosol)
   Genes: EC042_4211

D-arabinose degradation II
1. L-fucose isomerase
   D-Arabinose <=> D-ribulose  (cytosol)
   Genes: EC042_3001

L-glucose degradation
1. 2-dehydro-3-deoxygalactonokinase
   2-dehydro-3-deoxy-D-galactonate + ATP => H+ + 2-dehydro-3-deoxy-D-galactonate 6-phosphate + ADP  (cytosol)
   Genes: EC042_4050
2. 2-dehydro-3-deoxy-6-phosphogalactonate aldolase
   2-dehydro-3-deoxy-D-galactonate 6-phosphate <=> D-glyceraldehyde 3-phosphate + pyruvate  (cytosol)
   Genes: EC042_4049

alginate degradation
1. 2-dehydro-3-deoxygluconokinase
   2-dehydro-3-deoxy-D-gluconate + ATP => H+ + 2-dehydro-3-deoxy-D-gluconate 6-phosphate + ADP  (cytosol)
   Genes: EC042_3821

anguibactin biosynthesis
1. enterobactin synthetase
   ATP + 2,3-dihydroxybenzoate + H+ => (2,3-dihydroxybenzoyl)adenylate + diphosphate  (cytosol)
   Genes: (EC042_0632) or (EC042_0624)
2. enterobactin synthetase component E [includes: 2,3-dihydroxybenzoate-AMP ligase; S-dihydroxybenzoyltransferase]
   (2,3-dihydroxybenzoyl)adenylate + an aryl-carrier protein => a 2,3-dihydroxybenzoyl-[aryl-carrier protein] + AMP + H+  (cytosol)
   Genes: EC042_0632

vibriobactin biosynthesis
1. enterobactin synthetase
   ATP + 2,3-dihydroxybenzoate + H+ => (2,3-dihydroxybenzoyl)adenylate + diphosphate  (cytosol)
   Genes: (EC042_0632) or (EC042_0624)
2. enterobactin synthetase component E [includes: 2,3-dihydroxybenzoate-AMP ligase; S-dihydroxybenzoyltransferase]
   (2,3-dihydroxybenzoyl)adenylate + a holo-[VibB aryl-carrier protein] => AMP + H+ + a 2,3-dihydroxybenzoyl-[VibB]  (cytosol)
   Genes: EC042_0632

acinetobactin biosynthesis
1. enterobactin synthetase
   ATP + 2,3-dihydroxybenzoate + H+ => (2,3-dihydroxybenzoyl)adenylate + diphosphate  (cytosol)
   Genes: (EC042_0632) or (EC042_0624)
2. enterobactin synthetase component E [includes: 2,3-dihydroxybenzoate-AMP ligase; S-dihydroxybenzoyltransferase]
   (2,3-dihydroxybenzoyl)adenylate + an aryl-carrier protein => a 2,3-dihydroxybenzoyl-[aryl-carrier protein] + AMP + H+  (cytosol)
   Genes: EC042_0632

bacillibactin biosynthesis
1. enterobactin synthetase
   ATP + 2,3-dihydroxybenzoate + H+ => (2,3-dihydroxybenzoyl)adenylate + diphosphate  (cytosol)
   Genes: (EC042_0632) or (EC042_0624)
2. enterobactin synthetase component E [includes: 2,3-dihydroxybenzoate-AMP ligase; S-dihydroxybenzoyltransferase]
   (2,3-dihydroxybenzoyl)adenylate + a holo-[DhbB aryl-carrier protein] => a 2,3-dihydroxybenzoyl-[DhbB aryl-carrier protein] + AMP + H+  (cytosol)
   Genes: EC042_0632

phosphatidate metabolism, as a signaling molecule
1. diacylglycerol kinase
   ATP + a 1,2-diacyl-sn-glycerol => a 1,2-diacyl-sn-glycerol 3-phosphate + ADP + H+  (cytosol)
   Genes: EC042_4411

1,4-dichlorobenzene degradation
1. putative carboxymethylenebutenolidase
   2-chloro-trans-dienelactone + H2O => 2-chloromaleylacetate + H+  (cytosol)
   Genes: EC042_4210

sophorosyloxydocosanoate deacetylation
1. 13-sophorosyloxydocosanoate 6',6''-diacetate-esterase
   13-sophorosyloxydocosanoate 6',6''-diacetate + H2O => H+ + 13-[O(2')-β-D-glucopyranosyl-β-D-glucopyranosyloxy]docosanoate O(6'')-acetate + acetate  (cytosol)
   Genes: EC042_0514
2. 13-[O(2')-β-D-glucopyranosyl-β-D-glucopyranosyloxy]docosanoate O(6'')-acetate-esterase
   13-[O(2')-β-D-glucopyranosyl-β-D-glucopyranosyloxy]docosanoate O(6'')-acetate + H2O => H+ + sophorosyloxydocosanoate + acetate  (cytosol)
   Genes: EC042_0514

uracil degradation I (reductive)
1. putative hydantoinase (amidohydrolase)
   H2O + 5,6-dihydrouracil <=> H+ + 3-ureidopropanoate  (cytosol)
   Genes: EC042_3084

NADH to dimethyl sulfoxide electron transfer
1. anaerobic dimethyl sulfoxide reductase
   a menaquinol [cytosol] + dimethyl sulfoxide [extracellular] => a menaquinone [cytosol] + H2O [extracellular] + dimethyl sulfide [extracellular]
   Genes: (EC042_0988) or (EC042_0987) or (EC042_0986)

hydrogen to dimethyl sulfoxide electron transfer
1. anaerobic dimethyl sulfoxide reductase
   a menaquinol [cytosol] + dimethyl sulfoxide [extracellular] => a menaquinone [cytosol] + H2O [extracellular] + dimethyl sulfide [extracellular]
   Genes: (EC042_0988) or (EC042_0987) or (EC042_0986)
2. hydrogen:menaquinone oxidoreductase
   a menaquinone [cytosol] + 2 H+ [cytosol] + H2 [extracellular] <=> a menaquinol [cytosol] + 2 H+ [extracellular]
   Genes: (EC042_3287) or (EC042_3280) or (EC042_3285) or (EC042_3284) or (EC042_3282) or (EC042_1059)

formate to dimethyl sulfoxide electron transfer
1. anaerobic dimethyl sulfoxide reductase
   a menaquinol [cytosol] + dimethyl sulfoxide [extracellular] => a menaquinone [cytosol] + H2O [extracellular] + dimethyl sulfide [extracellular]
   Genes: (EC042_0988) or (EC042_0987) or (EC042_0986)
2. formate dehydrogenase (menaquinone)
   a menaquinone [cytosol] + 2 H+ [cytosol] + formate [extracellular] => a menaquinol [cytosol] + CO2 [extracellular] + H+ [extracellular]
   Genes: (EC042_1608) or (EC042_4267) or (EC042_4268) or (EC042_1604) or (EC042_1607) or (EC042_4266)

L-alanine degradation II (to D-lactate)
1. D-lactate dehydrogenase
   (R)-lactate + NAD+ <=> pyruvate + NADH + H+  (cytosol)
   Genes: (EC042_2366) or (EC042_1527)

PWY-8274
1. D-lactate dehydrogenase
   (R)-lactate + NAD+ <=> pyruvate + NADH + H+  (cytosol)
   Genes: (EC042_2366) or (EC042_1527)

PWY-8188
1. D-lactate dehydrogenase
   (R)-lactate + NAD+ <=> pyruvate + NADH + H+  (cytosol)
   Genes: (EC042_2366) or (EC042_1527)

demethylmenaquinol-8 biosynthesis I
1. 1,4-dihydroxy-2-naphthoate octaprenyltransferase
   all-trans-octaprenyl diphosphate + 1,4-dihydroxy-2-naphthoate + H+ => demethylmenaquinol-8 + diphosphate + CO2  (cytosol)
   Genes: EC042_4304

dTDP-D-olivose, dTDP-D-oliose and dTDP-D-mycarose biosynthesis
1. glucose-1-phosphate thymidylyltransferase
   dTTP + H+ + α-D-glucopyranose 1-phosphate => dTDP-α-D-glucose + diphosphate  (cytosol)
   Genes: EC042_4166
2. dTDP-glucose 4,6-dehydratase
   dTDP-α-D-glucose => H2O + dTDP-4-dehydro-6-deoxy-α-D-glucopyranose  (cytosol)
   Genes: EC042_4165

dTDP-D-desosamine biosynthesis
1. glucose-1-phosphate thymidylyltransferase
   dTTP + H+ + α-D-glucopyranose 1-phosphate => dTDP-α-D-glucose + diphosphate  (cytosol)
   Genes: EC042_4166
2. dTDP-glucose 4,6-dehydratase
   dTDP-α-D-glucose => H2O + dTDP-4-dehydro-6-deoxy-α-D-glucopyranose  (cytosol)
   Genes: EC042_4165

dTDP-D-forosamine biosynthesis
1. glucose-1-phosphate thymidylyltransferase
   dTTP + H+ + α-D-glucopyranose 1-phosphate => dTDP-α-D-glucose + diphosphate  (cytosol)
   Genes: EC042_4166
2. dTDP-glucose 4,6-dehydratase
   dTDP-α-D-glucose => H2O + dTDP-4-dehydro-6-deoxy-α-D-glucopyranose  (cytosol)
   Genes: EC042_4165

dTDP-beta-L-4-epi-vancosamine biosynthesis
1. glucose-1-phosphate thymidylyltransferase
   dTTP + H+ + α-D-glucopyranose 1-phosphate => dTDP-α-D-glucose + diphosphate  (cytosol)
   Genes: EC042_4166
2. dTDP-glucose 4,6-dehydratase
   dTDP-α-D-glucose => H2O + dTDP-4-dehydro-6-deoxy-α-D-glucopyranose  (cytosol)
   Genes: EC042_4165

dTDP-L-rhamnose biosynthesis
1. glucose-1-phosphate thymidylyltransferase
   dTTP + H+ + α-D-glucopyranose 1-phosphate => dTDP-α-D-glucose + diphosphate  (cytosol)
   Genes: EC042_4166
2. dTDP-glucose 4,6-dehydratase
   dTDP-α-D-glucose => H2O + dTDP-4-dehydro-6-deoxy-α-D-glucopyranose  (cytosol)
   Genes: EC042_4165

dTDP-D-beta-fucofuranose biosynthesis
1. glucose-1-phosphate thymidylyltransferase
   dTTP + H+ + α-D-glucopyranose 1-phosphate => dTDP-α-D-glucose + diphosphate  (cytosol)
   Genes: EC042_4166
2. dTDP-glucose 4,6-dehydratase
   dTDP-α-D-glucose => H2O + dTDP-4-dehydro-6-deoxy-α-D-glucopyranose  (cytosol)
   Genes: EC042_4165

dTDP-4-O-demethyl-beta-L-noviose biosynthesis
1. glucose-1-phosphate thymidylyltransferase
   dTTP + H+ + α-D-glucopyranose 1-phosphate => dTDP-α-D-glucose + diphosphate  (cytosol)
   Genes: EC042_4166
2. dTDP-glucose 4,6-dehydratase
   dTDP-α-D-glucose => H2O + dTDP-4-dehydro-6-deoxy-α-D-glucopyranose  (cytosol)
   Genes: EC042_4165

dTDP-alpha-D-mycaminose biosynthesis
1. glucose-1-phosphate thymidylyltransferase
   dTTP + H+ + α-D-glucopyranose 1-phosphate => dTDP-α-D-glucose + diphosphate  (cytosol)
   Genes: EC042_4166
2. dTDP-glucose 4,6-dehydratase
   dTDP-α-D-glucose => H2O + dTDP-4-dehydro-6-deoxy-α-D-glucopyranose  (cytosol)
   Genes: EC042_4165

dTDP-D-ravidosamine and dTDP-4-acetyl-D-ravidosamine biosynthesis
1. glucose-1-phosphate thymidylyltransferase
   dTTP + H+ + α-D-glucopyranose 1-phosphate => dTDP-α-D-glucose + diphosphate  (cytosol)
   Genes: EC042_4166
2. dTDP-glucose 4,6-dehydratase
   dTDP-α-D-glucose => H2O + dTDP-4-dehydro-6-deoxy-α-D-glucopyranose  (cytosol)
   Genes: EC042_4165

dTDP-6-deoxy-alpha-D-allose biosynthesis
1. glucose-1-phosphate thymidylyltransferase
   dTTP + H+ + α-D-glucopyranose 1-phosphate => dTDP-α-D-glucose + diphosphate  (cytosol)
   Genes: EC042_4166
2. dTDP-glucose 4,6-dehydratase
   dTDP-α-D-glucose => H2O + dTDP-4-dehydro-6-deoxy-α-D-glucopyranose  (cytosol)
   Genes: EC042_4165

dTDP-beta-L-digitoxose biosynthesis
1. glucose-1-phosphate thymidylyltransferase
   dTTP + H+ + α-D-glucopyranose 1-phosphate => dTDP-α-D-glucose + diphosphate  (cytosol)
   Genes: EC042_4166
2. dTDP-glucose 4,6-dehydratase
   dTDP-α-D-glucose => H2O + dTDP-4-dehydro-6-deoxy-α-D-glucopyranose  (cytosol)
   Genes: EC042_4165

dTDP-L-megosamine biosynthesis
1. glucose-1-phosphate thymidylyltransferase
   dTTP + H+ + α-D-glucopyranose 1-phosphate => dTDP-α-D-glucose + diphosphate  (cytosol)
   Genes: EC042_4166
2. dTDP-glucose 4,6-dehydratase
   dTDP-α-D-glucose => H2O + dTDP-4-dehydro-6-deoxy-α-D-glucopyranose  (cytosol)
   Genes: EC042_4165

dTDP-L-daunosamine biosynthesis
1. glucose-1-phosphate thymidylyltransferase
   dTTP + H+ + α-D-glucopyranose 1-phosphate => dTDP-α-D-glucose + diphosphate  (cytosol)
   Genes: EC042_4166
2. dTDP-glucose 4,6-dehydratase
   dTDP-α-D-glucose => H2O + dTDP-4-dehydro-6-deoxy-α-D-glucopyranose  (cytosol)
   Genes: EC042_4165

dTDP-3-acetamido-3,6-dideoxy-alpha-D-glucose biosynthesis
1. glucose-1-phosphate thymidylyltransferase
   dTTP + H+ + α-D-glucopyranose 1-phosphate => dTDP-α-D-glucose + diphosphate  (cytosol)
   Genes: EC042_4166
2. dTDP-glucose 4,6-dehydratase
   dTDP-α-D-glucose => H2O + dTDP-4-dehydro-6-deoxy-α-D-glucopyranose  (cytosol)
   Genes: EC042_4165

dTDP-3-acetamido-alpha-D-fucose biosynthesis
1. glucose-1-phosphate thymidylyltransferase
   dTTP + H+ + α-D-glucopyranose 1-phosphate => dTDP-α-D-glucose + diphosphate  (cytosol)
   Genes: EC042_4166
2. dTDP-glucose 4,6-dehydratase
   dTDP-α-D-glucose => H2O + dTDP-4-dehydro-6-deoxy-α-D-glucopyranose  (cytosol)
   Genes: EC042_4165

dTDP-L-mycarose biosynthesis
1. glucose-1-phosphate thymidylyltransferase
   dTTP + H+ + α-D-glucopyranose 1-phosphate => dTDP-α-D-glucose + diphosphate  (cytosol)
   Genes: EC042_4166
2. dTDP-glucose 4,6-dehydratase
   dTDP-α-D-glucose => H2O + dTDP-4-dehydro-6-deoxy-α-D-glucopyranose  (cytosol)
   Genes: EC042_4165

dTDP-N-acetylviosamine biosynthesis
1. glucose-1-phosphate thymidylyltransferase
   dTTP + H+ + α-D-glucopyranose 1-phosphate => dTDP-α-D-glucose + diphosphate  (cytosol)
   Genes: EC042_4166
2. dTDP-glucose 4,6-dehydratase
   dTDP-α-D-glucose => H2O + dTDP-4-dehydro-6-deoxy-α-D-glucopyranose  (cytosol)
   Genes: EC042_4165

dTDP-L-olivose biosynthesis
1. glucose-1-phosphate thymidylyltransferase
   dTTP + H+ + α-D-glucopyranose 1-phosphate => dTDP-α-D-glucose + diphosphate  (cytosol)
   Genes: EC042_4166
2. dTDP-glucose 4,6-dehydratase
   dTDP-α-D-glucose => H2O + dTDP-4-dehydro-6-deoxy-α-D-glucopyranose  (cytosol)
   Genes: EC042_4165

pyrimidine deoxyribonucleotide phosphorylation
1. Thymidylate kinase
   ATP + dTMP => ADP + dTDP  (cytosol)
   Genes: EC042_1168
2. cytidylate kinase
   ATP + dCMP => dCDP + ADP  (cytosol)
   Genes: EC042_1000

pyrimidine deoxyribonucleotides dephosphorylation
1. deoxyuridine 5'-triphosphate nucleotidohydrolase
   dUTP + H2O => H+ + dUMP + diphosphate  (cytosol)
   Genes: EC042_3946
2. CTP pyrophosphohydrolase
   5-hydroxy-CTP + H2O => 5-hydroxy-CMP + diphosphate + H+  (cytosol)
   Genes: EC042_1924

fatty acid beta-oxidation III (unsaturated, odd number)
1. fatty oxidation complex subunit alpha [includes: enoyl-CoA hydratase; delta(3)-cis-delta(2)-trans-enoyl-CoA isomerase; 3-hydroxyacyl-CoA dehydrogenase; 3 hydroxybutyryl-CoA epimerase]
   a (3Z)-alk-3-enoyl-CoA <=> a (2E)-2-enoyl-CoA  (cytosol)
   Genes: (EC042_2581) or (EC042_4224)

methyl ketone biosynthesis (engineered)
1. fatty oxidation complex subunit alpha [includes: enoyl-CoA hydratase; delta(3)-cis-delta(2)-trans-enoyl-CoA isomerase; 3-hydroxyacyl-CoA dehydrogenase; 3 hydroxybutyryl-CoA epimerase]
   a (2E)-2-enoyl-CoA + H2O => a 2,3,4-saturated (3S)-3-hydroxyacyl-CoA  (cytosol)
   Genes: (EC042_2581) or (EC042_4224)
2. fatty oxidation complex subunit alpha [includes: enoyl-CoA hydratase; delta(3)-cis-delta(2)-trans-enoyl-CoA isomerase; 3-hydroxyacyl-CoA dehydrogenase; 3 hydroxybutyryl-CoA epimerase]
   a 2,3,4-saturated (3S)-3-hydroxyacyl-CoA + NAD+ => NADH + a 2,3,4-saturated 3-oxoacyl-CoA + H+  (cytosol)
   Genes: (EC042_2581) or (EC042_4224)

unsaturated, even numbered fatty acid beta-oxidation
1. fatty oxidation complex subunit alpha [includes: enoyl-CoA hydratase; delta(3)-cis-delta(2)-trans-enoyl-CoA isomerase; 3-hydroxyacyl-CoA dehydrogenase; 3 hydroxybutyryl-CoA epimerase]
   a (2E)-2-enoyl-CoA + H2O => a 2,3,4-saturated (3S)-3-hydroxyacyl-CoA  (cytosol)
   Genes: (EC042_2581) or (EC042_4224)
2. fatty oxidation complex subunit alpha [includes: enoyl-CoA hydratase; delta(3)-cis-delta(2)-trans-enoyl-CoA isomerase; 3-hydroxyacyl-CoA dehydrogenase; 3 hydroxybutyryl-CoA epimerase]
   a 2,3,4-saturated (3R)-3-hydroxyacyl-CoA <=> a 2,3,4-saturated (3S)-3-hydroxyacyl-CoA  (cytosol)
   Genes: (EC042_2581) or (EC042_4224)

colibactin biosynthesis
1. enterobactin synthetase component F
   L-serine + ATP + H+ => (L-seryl)adenylate + diphosphate  (cytosol)
   Genes: EC042_0624

shinorine biosynthesis
1. enterobactin synthetase component F
   L-serine + ATP + H+ => (L-seryl)adenylate + diphosphate  (cytosol)
   Genes: EC042_0624

polyphosphate metabolism
1. exopolyphosphatase
   long chain polyphosphate + H2O => long chain polyphosphate + phosphate  (cytosol)
   Genes: (EC042_2703) or (EC042_2938)
2. polyphosphate kinase
   ATP + long chain polyphosphate <=> ADP + long chain polyphosphate  (cytosol)
   Genes: (EC042_2814) or (EC042_2702)

flavin biosynthesis IV (mammalian)
1. riboflavin biosynthesis protein [includes: riboflavin kinase; FMN adenylyltransferase]
   riboflavin + ATP => FMN + ADP + H+  (cytosol)
   Genes: EC042_0027
2. riboflavin biosynthesis protein [includes: riboflavin kinase; FMN adenylyltransferase]
   FMN + H+ + ATP <=> FAD + diphosphate  (cytosol)
   Genes: EC042_0027

5,6-dimethylbenzimidazole biosynthesis I (aerobic)
1. riboflavin biosynthesis protein [includes: riboflavin kinase; FMN adenylyltransferase]
   riboflavin + ATP => FMN + ADP + H+  (cytosol)
   Genes: EC042_0027
2. FMN reductase (sulfate starvation-induced protein
   FMN + NAD(P)H + 2 H+ => FMNH2 + NAD(P)+  (cytosol)
   Genes: (EC042_4222) or (EC042_1028) or (EC042_4070) or (EC042_1082)

formate to nitrite electron transfer
1. formate dehydrogenase (menaquinone)
   a menaquinone [cytosol] + 2 H+ [cytosol] + formate [extracellular] => a menaquinol [cytosol] + CO2 [extracellular] + H+ [extracellular]
   Genes: (EC042_1608) or (EC042_4267) or (EC042_4268) or (EC042_1604) or (EC042_1607) or (EC042_4266)

formate to trimethylamine N-oxide electron transfer
1. formate dehydrogenase (menaquinone)
   a menaquinone [cytosol] + 2 H+ [cytosol] + formate [extracellular] => a menaquinol [cytosol] + CO2 [extracellular] + H+ [extracellular]
   Genes: (EC042_1608) or (EC042_4267) or (EC042_4268) or (EC042_1604) or (EC042_1607) or (EC042_4266)

nitrate reduction III (dissimilatory)
1. formate dehydrogenase (menaquinone)
   a menaquinone [cytosol] + 2 H+ [cytosol] + formate [extracellular] => a menaquinol [cytosol] + CO2 [extracellular] + H+ [extracellular]
   Genes: (EC042_1608) or (EC042_4267) or (EC042_4268) or (EC042_1604) or (EC042_1607) or (EC042_4266)
2. periplasmic nitrate reductase
   nitrate [cytosol] + 2 H+ [cytosol] + a menaquinol [cytosol] => nitrite [cytosol] + H2O [cytosol] + a menaquinone [cytosol] + 2 H+ [extracellular]
   Genes: (EC042_1594) or (EC042_1596) or (EC042_1282) or (EC042_1597) or (EC042_2447) or (EC042_1595)

stellatic acid biosynthesis
1. geranyltranstransferase
   geranyl diphosphate + isopentenyl diphosphate => (2E,6E)-farnesyl diphosphate + diphosphate  (cytosol)
   Genes: EC042_0459

methyl phomopsenoate biosynthesis
1. geranyltranstransferase
   geranyl diphosphate + isopentenyl diphosphate => (2E,6E)-farnesyl diphosphate + diphosphate  (cytosol)
   Genes: EC042_0459

trans, trans-farnesyl diphosphate biosynthesis
1. geranyltranstransferase
   geranyl diphosphate + isopentenyl diphosphate => (2E,6E)-farnesyl diphosphate + diphosphate  (cytosol)
   Genes: EC042_0459
2. isopentenyl-diphosphate delta-isomerase
   isopentenyl diphosphate <=> prenyl diphosphate  (cytosol)
   Genes: (EC042_3100) or (EC042_pAA004)